Cardiolipin Biosynthesis CL(15:0/i-15:0/20:0/25:0) (SMP0222947)

Organism: Homo sapiens
Category: Metabolite Pathway / Metabolic

Reactions among these elements
1. Dihydroxyacetone phosphate + NADH => Glycerol 3-phosphate + NAD; catalyst: Glycerol-3-phosphate dehydrogenase [NAD(+)], cytoplasmic (GPD1)
2. CDP-DG(15:0/15:0) + Glycerol 3-phosphate => PGP(15:0/15:0) + Cytidine monophosphate; catalyst: CDP-diacylglycerol--glycerol-3-phosphate 3-phosphatidyltransferase, mitochondrial

Proteins
Glycerol-3-phosphate dehydrogenase [NAD(+)], cytoplasmic (GPD1, P21695); 1-Acyl-sn-glycerol-3-phosphate acyltransferase epsilon (AGPAT5, Q9NUQ2); Phosphatidate cytidylyltransferase 2 (CDS2, O95674); CDP-diacylglycerol--glycerol-3-phosphate 3-phosphatidyltransferase, mitochondrial (PGS1, Q32NB8); Phosphatidylglycerophosphatase and protein-tyrosine phosphatase 1 (PTPMT1, Q8WUK0); Cardiolipin synthase (CRLS1, Q9UJA2); Glycerol-3-phosphate acyltransferase

Genes in the diagram
GPAM

Metabolites
CDP-DG(15:0/15:0); Coenzyme A; Cytidine monophosphate; Cytidine triphosphate; Dihydroxyacetone phosphate; Glycerol 3-phosphate; Hydrogen Ion; LysoPA(15:0/0:0); NAD; NADH; Oleoyl-CoA; PA(15:0/15:0); PG(16:0/16:0); PGP(15:0/15:0); Phosphate; Pyrophosphate; Tetradecanoyl-CoA ; Water

Summary
Cardiolipin (CL) is an important component of the inner mitochondrial membrane where it constitutes about 20% of the total lipid composition. It is essential for the optimal function of numerous enzymes that are involved in mitochondrial energy metabolism (Wikipedia). Cardiolipin biosynthesis occurs mainly in the mitochondria, but there also exists an alternative synthesis route for CDP-diacylglycerol that takes place in the endoplasmic reticulum. This second route may supplement this pathway. All membrane-localized enzymes are coloured dark green in the image. First, dihydroxyacetone phosphate (or glycerone phosphate) from glycolysis is used by the cytosolic enzyme glycerol-3-phosphate dehydrogenase [NAD(+)] to synthesize sn-glycerol 3-phosphate. Second, the mitochondrial outer membrane enzyme glycerol-3-phosphate acyltransferase esterifies an acyl-group to the sn-1 position of sn-glycerol 3-phosphate to form 1-acyl-sn-glycerol 3-phosphate (lysophosphatidic acid or LPA). Third, the enzyme 1-acyl-sn-glycerol-3-phosphate acyltransferase converts LPA into phosphatidic acid (PA or 1,2-diacyl-sn-glycerol 3-phosphate) by esterifying an acyl-group to the sn-2 position of the glycerol backbone. PA is then transferred to the inner mitochondrial membrane to continue cardiolipin synthesis. Fourth, magnesium-dependent phosphatidate cytidylyltransferase catalyzes the conversion of PA into CDP-diacylglycerol. Fifth, CDP-diacylglycerol--glycerol-3-phosphate 3-phosphatidyltransferase synthesizes phosphatidylglycerophosphate (PGP). Sixth, phosphatidylglycerophosphatase and protein-tyrosine phosphatase dephosphorylates PGP to form phosphatidylglycerol (PG). Last, cardiolipin synthase catalyzes the synthesis of cardiolipin by transferring a phosphatidyl group from a second CDP-diacylglycerol to PG. It requires a divalent metal cation cofactor.

References
PMID 16678169, PMID 21173190, PMID 22409430, PMID 16460752, PMID 24549054, PMID 7772607, PMID 14702039, PMID 17974005